blankName (saracardoso/Metabolic_Models): Purine metabolism
Organism: Homo sapiens
104 reactions and 138 genes.

reaction | equation | compartment | EC | gene rule | PMID
MAR03998 | ADP + H2O => AMP + H+ + Pi | cytosol | 3.6.1.5, 3.6.1.6 | ENTPD2 or ENTPD1 or ENTPD3 or CANT1 or ENTPD5 or ENTPD8 or ENTPD4 or ENTPD6 | 11278936 Closed in the default model.
MAR04000 | ATP => cAMP + PPi | cytosol | 4.6.1.1, 4.6.1.2 | (GUCY1B1 and GUCY1A1) or GUCY2C or ADCY2 or GUCY2F or ADCY7 or ADCY4 or GUCY2D or ADCY3 or ADCY10 or GUCY1A2 or ADCY8 or NPR2 or ADCY9 or ADCY1 or NPR1 or ADCY5 or ADCY6 | 10966920, 15659711
MAR04014 | cAMP + H2O => AMP + H+ | cytosol | 3.1.4.17 | PDE4A or PDE8A or PDE6C or PDE4C or PDE10A or PDE8B or PDE4D or PDE1A or PDE1B or PDE11A or PDE6A or PDE6B or IL18BP or PDE5A or PDE6H or PDE3B or PDE1C or PDE6D or PDE9A or PDE7B or PDE3A or PDE4B or PDE6G or PDE2A or PDE7A | 10441464, 11368177, 14604994, 17324123, 3007144 Closed in the default model.
MAR04002 | 2 ADP => AMP + ATP | cytosol | 2.7.4.3 | AK2 or AK6 or AK1 or AK7 or AK3 or AK5 or AK9 or AK4 or AK8 or TAF9 | 16798851, 1969292, 211388, 6182143, 6244157 Closed in the default model.
MAR04004 | 2 ADP => AMP + ATP | mitochondria | 2.7.4.3 | AK2 or AK6 or AK1 or AK7 or AK3 or AK5 or AK9 or AK4 or AK8 or TAF9 | 16798851, 1969292, 211388, 6182143, 6244157 Closed in the default model.
MAR04010 | AMP + H2O => adenosine + Pi | cytosol | 3.1.3.5 | ACP3 or NT5C2 or NT5C1A or NT5C3A or NT5C or NT5E or NT5C3B or RBAK or NT5C1B or NT5M or NT5C1B-RDH14 | 1550832 Closed in the default model.
MAR04012 | adenosine + ATP => ADP + AMP + H+ | cytosol | 2.7.1.20, 2.7.1.74 | ADK or DCK | 132087, 3030413, 6315069
MAR04481 | adenosine + H2O => inosine + NH3 | cytosol | 3.5.4.4 | ADA2 or ADA | 15016824
MAR04574 | inosine + Pi <=> hypoxanthine + ribose-1-phosphate | cytosol | 2.4.2.1 | PNP | 2301, 37803
MAR04418 | IMP + PPi <=> hypoxanthine + PRPP | cytosol | 2.4.2.8 | HPRT1 | 16861950
MAR04519 | H2O + hypoxanthine + NAD+ => H+ + NADH + xanthine | cytosol | 1.17.1.4 | XDH | 2713424, 8248161 Closed in the default model.
MAR04646 | H2O + NAD+ + xanthine => H+ + NADH + urate | cytosol | 1.17.1.4 | XDH | 11246119, 12632927
MAR06602 | H2O2 + urate => alloxan + 2 H+ + urea | cytosol | 1.11.1.7 | PRDX6 or EPX or PXDN or PXDNL or LPO | 10600166 Closed in the default model.
MAR06611 | H2O + O2 + urate <=> 5-hydroxyisourate + H2O2 | cytosol | 1.7.3.3 | - | -
MAR06610 | 5-hydroxyisourate + H2O => allantoin + CO2 | cytosol | - | - | 8248161, 11342423
RE2591C | urate => H+ + urate radical | cytosol | 2.5.1.18 | - | 8325534 Closed in the default model.
MAR06605 | H2O + urate radical => hydroxide + urate | cytosol | - | - | 8325534 Closed in the default model.
MAR06606 | ascorbate + urate radical => monodehydroascorbate + urate | cytosol | - | - | 8325534 Closed in the default model.
MAR06607 | H2O + urate radical => hydroxyl radical + urate | cytosol | - | - | - Closed in the default model.
MAR04649 | H2O + O2 + xanthine => H2O2 + urate | cytosol | 1.17.3.2 | XDH | 16087479, 1643670, 16756494, 18600557, 8343533 Closed in the default model.
MAR04663 | Pi + xanthosine <=> ribose-1-phosphate + xanthine | cytosol | 2.4.2.1 | PNP | 2301, 37803
MAR04651 | guanosine + Pi <=> guanine + ribose-1-phosphate | cytosol | 2.4.2.15, 2.4.2.1 | PNP | 2301, 37803
MAR04452 | GMP + PPi <=> guanine + PRPP | cytosol | 2.4.2.8 | HPRT1 | 15178494, 17081813, 7402756
MAR04518 | guanine + H2O => NH3 + xanthine | cytosol | 3.5.4.3 | GDA | 10348987, 14342518, 16742482, 4821397, 4822729, 950009 Closed in the default model.
MAR04664 | PRPP + xanthine => PPi + xanthosine-5-phosphate | cytosol | 2.4.2.22 | HPRT1 | -
MAR04046 | ATP + glutamine + H2O + xanthosine-5-phosphate => AMP + glutamate + GMP + 2 H+ + PPi | cytosol | 6.3.5.2 | GMPS | 3436958, 6260205, 8089153
MAR04020 | ADP + GDP <=> ATP + GMP | cytosol | 2.7.4.8 | GUK1 | 8663313
MAR04419 | GMP + H+ + NADPH => IMP + NADP+ + NH3 | cytosol | 1.7.1.7 | GMPR2 or GMPR | 12009299, 12669231 Closed in the default model.
MAR04038 | FAICAR <=> H2O + IMP | cytosol | 3.5.4.10 | ATIC | 8567683, 9332377
MAR04040 | H2O + IMP + NAD+ => H+ + NADH + xanthosine-5-phosphate | cytosol | 1.1.1.205 | IMPDH1 or IMPDH2 | 4371273 Closed in the default model.
MAR04453 | ATP + NH3 + xanthosine-5-phosphate => AMP + GMP + H+ + PPi | cytosol | 6.3.4.1 | GMPS | 6260205, 6698284, 7559506, 7706277, 8089153
MAR04449 | GMP + H2O => guanosine + Pi | cytosol | 3.1.3.5 | ACP3 or NT5C2 or NT5C1A or NT5C3A or NT5C or NT5E or NT5C3B or RBAK or NT5C1B or NT5M or NT5C1B-RDH14 | 10899995 Closed in the default model.
MAR04705 | H2O + xanthosine-5-phosphate => Pi + xanthosine | cytosol | 3.1.3.5 | ACP3 or NT5C2 or NT5C1A or NT5C3A or NT5C or NT5E or NT5C3B or RBAK or NT5C1B or NT5M or NT5C1B-RDH14 | 11690631, 17405878, 6284244, 7999131
MAR04042 | aspartate + GTP + IMP => adenylosuccinate + GDP + 2 H+ + Pi | cytosol | 6.3.4.4 | ADSS2 or ADSS1 | 1592113
MAR04412 | AMP + fumarate <=> adenylosuccinate | cytosol | 4.3.2.2 | TNRC6B or ADSL | 1872474
MAR04417 | H2O + IMP => inosine + Pi | cytosol | 3.1.3.5 | ACP3 or NT5C2 or NT5C1A or NT5C3A or NT5C or NT5E or NT5C3B or RBAK or NT5C1B or NT5M or NT5C1B-RDH14 | 11690631, 7999131 Closed in the default model.
Insosine Kinase | ATP + inosine => ADP + H+ + IMP | cytosol | - | - | - Closed in the default model.
MAR04603 | 2-deoxy-D-ribose-1-phosphate + guanine <=> deoxyguanosine + Pi | cytosol | 2.4.2.1, 2.4.2.4 | TYMP or PNP | 2301, 37803
MAR04600 | ATP + deoxyguanosine => ADP + dGMP + H+ | cytosol | 2.7.1.113 | DGUOK | 15748706
MAR04602 | dGMP + H2O => deoxyguanosine + Pi | cytosol | 3.1.3.5 | ACP3 or NT5C2 or NT5C1A or NT5C3A or NT5C or NT5E or NT5C3B or RBAK or NT5C1B or NT5M or NT5C1B-RDH14 | 11690631, 17405878, 6284244, 7999131 Closed in the default model.
MAR05353 | ADP + dGDP <=> ATP + dGMP | cytosol | 2.7.4.8 | GUK1 | 164875, 211390, 3024975, 4307347, 5552394
MAR04085 | AMP + PPi <=> adenine + PRPP | cytosol | 2.4.2.7 | APRT | 6778226, 692402
MAR04695 | 2-deoxy-D-ribose-1-phosphate + adenine <=> deoxyadenosine + Pi | cytosol | 2.4.2.1, 2.4.2.4 | TYMP or PNP | 2301, 37803
MAR04694 | deoxyadenosine + H2O => deoxyinosine + NH3 | cytosol | 3.5.4.4 | ADA2 or ADA | 12381379, 4625871, 9388
MAR04709 | 2-deoxy-D-ribose-1-phosphate + hypoxanthine <=> deoxyinosine + Pi | cytosol | 2.4.2.1, 2.4.2.4 | TYMP or PNP | 2301, 37803
MAR09797 | adenine + H2O => hypoxanthine + NH3 | cytosol | - | - | - Closed in the default model.
MAR04520 | H2O + hypoxanthine + O2 => H2O2 + xanthine | cytosol | 1.17.3.2 | XDH | 11993848, 1643670, 3010873, 8343533
MAR04406 | glutamine + H2O + PRPP => 5-phosphoribosylamine + glutamate + PPi | cytosol | 2.4.2.14 | PPAT | 447621, 8380692
MAR04799 | 5-phosphoribosylamine + ATP + glycine => ADP + GAR + H+ + Pi | cytosol | 6.3.4.13 | GART | 8299947
Adenosine Kinase | adenosine + GTP => AMP + GDP + H+ | cytosol | - | - | 16816105, 17403938 Closed in the default model.
Adenosine Kinase | adenosine + dGTP => AMP + dGDP + H+ | cytosol | - | - | 16816105, 17403938 Closed in the default model.
MAR04573 | dGDP + H+ + PEP => dGTP + pyruvate | cytosol | 2.7.1.40 | PKM or PKLR | 1009117, 7154942 Closed in the default model.
MAR04570 | ADP + dGTP => ATP + dGDP | cytosol | 2.7.4.6 | NME1-NME2 or NME3 or NME4 or NME5 or NME7 or NME6 or NME1 or NME2 | 11768308, 2546816, 2832402 Closed in the default model.
MAR04081 | AMP + H2O => adenosine + Pi | extracellular | 3.1.3.5 | ACP3 or NT5C2 or NT5C1A or NT5C3A or NT5C or NT5E or NT5C3B or RBAK or NT5C1B or NT5M or NT5C1B-RDH14 | 1550832 Closed in the default model.
MAR04482 | adenosine + H2O => inosine + NH3 | extracellular | 3.5.4.4 | ADA2 or ADA | 15016824
MAR04082 | AMP + H2O => adenosine + Pi | mitochondria | 3.1.3.5 | ACP3 or NT5C2 or NT5C1A or NT5C3A or NT5C or NT5E or NT5C3B or RBAK or NT5C1B or NT5M or NT5C1B-RDH14 | 1550832 Closed in the default model.
MAR04022 | GTP => cGMP + PPi | cytosol | 4.6.1.1, 4.6.1.2 | (GUCY1B1 and GUCY1A1) or GUCY2C or ADCY2 or GUCY2F or ADCY7 or ADCY4 or GUCY2D or ADCY3 or ADCY10 or GUCY1A2 or ADCY8 or NPR2 or ADCY9 or ADCY1 or NPR1 or ADCY5 or ADCY6 | 11952099
MAR04048 | cGMP + H2O => GMP + H+ | cytosol | 3.1.4.17, 3.1.4.35 | PDE4A or PDE8A or PDE6C or PDE4C or PDE10A or PDE8B or PDE4D or PDE1A or PDE1B or PDE11A or PDE6A or PDE6B or IL18BP or PDE5A or PDE6H or PDE3B or PDE1C or PDE6D or PDE9A or PDE7B or PDE3A or PDE4B or PDE6G or PDE2A or PDE7A | 14604994 Closed in the default model.
MAR04080 | AMP + H2O => IMP + NH3 | cytosol | 3.5.4.17, 3.5.4.6 | AMPD2 or AMPD1 or AMPD3 | 12482028, 7034783 Closed in the default model.
MAR04086 | AMP + PPi <=> adenine + PRPP | extracellular | 2.4.2.7 | APRT | 6778226, 692402
MAR04134 | GDP + H2O => GMP + H+ + Pi | extracellular | 3.6.1.5, 3.6.1.6, 3.6.1.42 | ENTPD2 or ENTPD1 or ENTPD3 or CANT1 or ENTPD5 or ENTPD8 or ENTPD4 or ENTPD6 | 8529670
MAR04450 | GMP + H2O => guanosine + Pi | extracellular | 3.1.3.5 | ACP3 or NT5C2 or NT5C1A or NT5C3A or NT5C or NT5E or NT5C3B or RBAK or NT5C1B or NT5M or NT5C1B-RDH14 | 10899995
MAR04135 | ADP + GDP <=> ATP + GMP | mitochondria | 2.7.4.8 | GUK1 | 8663313
MAR04451 | ADP + GMP + H+ => ATP + guanosine | mitochondria | 2.7.1.73 | - | -
MAR04168 | GTP + H2O => GMP + H+ + PPi | cytosol | 3.6.1.19, 3.6.1.8 | ITPA | 11278832, 4310599
MAR04171 | GDP + H+ + PEP => GTP + pyruvate | cytosol | 2.7.1.40 | PKM or PKLR | 1009117, 7154942 Closed in the default model.
MAR04290 | H2O + ITP => H+ + IDP + Pi | extracellular | 3.6.1.5 | ENTPD1 or ENTPD3 or ENTPD8 | 15652174, 16752921, 17095758 Closed in the default model.
MAR04486 | glucose + ITP => glucose-6-phosphate + H+ + IDP | cytosol | 2.7.1.1 | HKDC1 or HK1 or HK2 or HK3 | 16906315, 7061426, 7150652, 8717435 Closed in the default model.
MAR04291 | ADP + ITP <=> ATP + IDP | cytosol | 2.7.4.6 | NME1-NME2 or NME3 or NME4 or NME5 or NME7 or NME6 or NME1 or NME2 | 11768308
MAR04488 | fructose + ITP => fructose-6-phosphate + H+ + IDP | cytosol | 2.7.1.1 | HKDC1 or HK1 or HK2 or HK3 | 16906315, 7061426, 7150652, 8717435 Closed in the default model.
MAR04492 | ITP + mannose => H+ + IDP + mannose-6-phosphate | cytosol | 2.7.1.1 | HKDC1 or HK1 or HK2 or HK3 | 16906315, 7061426, 7150652, 8717435 Closed in the default model.
MAR04495 | glucosamine + ITP => glucosamine-6-phosphate + H+ + IDP | cytosol | 2.7.1.1 | HKDC1 or HK1 or HK2 or HK3 | 16906315, 7061426, 7150652, 8717435
MAR04611 | ATP + thioredoxin => dATP + H2O + oxidized thioredoxin | cytosol | 1.17.4.1 | (RRM2B and TXN2 and RRM1 and RRM2) or (RRM2B and TXN and RRM1 and RRM2) | 6121703, 8074691
MAR04487 | dATP + glucose => dADP + glucose-6-phosphate + H+ | cytosol | 2.7.1.1 | HKDC1 or HK1 or HK2 or HK3 | 16906315, 7061426, 7150652, 8717435 Closed in the default model.
MAR04421 | dADP + H+ + PEP => dATP + pyruvate | cytosol | 2.7.1.40 | PKM or PKLR | 1009117, 7154942 Closed in the default model.
MAR04489 | dATP + fructose => dADP + fructose-6-phosphate + H+ | cytosol | 2.7.1.1 | HKDC1 or HK1 or HK2 or HK3 | 16906315, 7061426, 7150652, 8717435 Closed in the default model.
MAR04480 | ADP + dADP => ATP + dAMP | cytosol | 2.7.4.11, 2.7.4.3 | AK2 or ACADVL or AK6 or ACOX3 or AK1 or ACADM or AK7 or AK3 or ACAD8 or AK5 or AK9 or AK4 or AK8 or ACAD9 | 11768308 Closed in the default model.
MAR04632 | dAMP + H2O => deoxyadenosine + Pi | cytosol | 3.1.3.5 | ACP3 or NT5C2 or NT5C1A or NT5C3A or NT5C or NT5E or NT5C3B or RBAK or NT5C1B or NT5M or NT5C1B-RDH14 | 11690631, 17405878, 6284244, 7999131 Closed in the default model.
MAR04493 | dATP + mannose => dADP + H+ + mannose-6-phosphate | cytosol | 2.7.1.1 | HKDC1 or HK1 or HK2 or HK3 | 16906315, 7061426, 7150652, 8717435 Closed in the default model.
MAR04496 | dATP + glucosamine => dADP + glucosamine-6-phosphate + H+ | cytosol | 2.7.1.1 | HKDC1 or HK1 or HK2 or HK3 | 16906315, 7061426, 7150652, 8717435 Closed in the default model.
MAR04044 | ADP + dATP => ATP + dADP | cytosol | 2.7.4.6 | NME1-NME2 or NME3 or NME4 or NME5 or NME7 or NME6 or NME1 or NME2 | 11768308 Closed in the default model.
MAR04612 | ADP + thioredoxin => dADP + H2O + oxidized thioredoxin | cytosol | 1.17.4.1 | (RRM2B and TXN2 and RRM1 and RRM2) or (RRM2B and TXN and RRM1 and RRM2) | 6121703, 8074691
MAR04614 | GTP + thioredoxin => dGTP + H2O + oxidized thioredoxin | cytosol | 1.17.4.1 | (RRM2B and TXN2 and RRM1 and RRM2) or (RRM2B and TXN and RRM1 and RRM2) | 6121703, 8074691
MAR04615 | GDP + thioredoxin => dGDP + H2O + oxidized thioredoxin | cytosol | 1.17.4.1 | (RRM2B and TXN2 and RRM1 and RRM2) or (RRM2B and TXN and RRM1 and RRM2) | 6121703, 8074691
MAR04617 | CTP + thioredoxin => dCTP + H2O + oxidized thioredoxin | cytosol | 1.17.4.1 | (RRM2B and TXN2 and RRM1 and RRM2) or (RRM2B and TXN and RRM1 and RRM2) | 6121703, 8074691
MAR04618 | thioredoxin + UTP => dUTP + H2O + oxidized thioredoxin | cytosol | 1.17.4.1 | (RRM2B and TXN2 and RRM1 and RRM2) or (RRM2B and TXN and RRM1 and RRM2) | 6121703, 8074691
MAR04619 | CDP + thioredoxin => dCDP + H2O + oxidized thioredoxin | cytosol | 1.17.4.1 | (RRM2B and TXN2 and RRM1 and RRM2) or (RRM2B and TXN and RRM1 and RRM2) | 6121703, 8074691
MAR04621 | thioredoxin + UDP => dUDP + H2O + oxidized thioredoxin | cytosol | 1.17.4.1 | (RRM2B and TXN2 and RRM1 and RRM2) or (RRM2B and TXN and RRM1 and RRM2) | 6121703, 8074691
MAR04804 | 5-phosphoribosyl-4-carboxy-5-aminoimidazole + H+ <=> AIR + CO2 | cytosol | 4.1.1.21 | PAICS | 4772278
MAR04808 | ATP + glutamine + H2O + N-formyl-GAR => 5-phosphoribosylformylglycinamidine + ADP + glutamate + H+ + Pi | cytosol | 6.3.5.3 | PFAS | 6722784
MAR04802 | 5-phosphoribosylformylglycinamidine + ATP => ADP + AIR + 2 H+ + Pi | cytosol | 6.3.3.1 | GART | 4084560
MAR04810 | 5-phosphoribosyl-4-carboxy-5-aminoimidazole + aspartate + ATP => ADP + H+ + Pi + SAICAR | cytosol | 6.3.2.6 | PAICS | 17224163
MAR04812 | AICAR + fumarate <=> SAICAR | cytosol | 4.3.2.2 | TNRC6B or ADSL | 1872474
MAR04814 | 10-formyl-THF + AICAR <=> FAICAR + THF | cytosol | 2.1.2.3 | ATIC | 11381136
MAR05301 | GTP + uridine => GDP + H+ + UMP | cytosol | 2.7.1.48 | UCK1 or UCK2 or UCKL1 | -
MAR06603 | H2O2 + urate => alloxan + 2 H+ + urea | extracellular | 1.11.1.7 | PRDX6 or EPX or PXDN or PXDNL or LPO | 10600166 Closed in the default model.
MAR07144 | ADP-ribose + H2O => AMP + 2 H+ + ribose-5-phosphate | cytosol | 3.6.1.13, 3.6.1.53 | TRPM2 or NUDT5 or ADPRM or NUDT9 | - Closed in the default model.
MAR08755 | H2O + hypoxanthine + O2 => H2O2 + xanthine | peroxisome | 1.17.3.2 | XDH | - Closed in the default model.
MAR04648 | H2O + NAD+ + xanthine => H+ + NADH + urate | peroxisome | 1.17.1.4 | XDH | 11246119, 12632927 Closed in the default model.
MAR04650 | H2O + O2 + xanthine => H2O2 + urate | peroxisome | 1.17.3.2 | XDH | 16087479, 1643670, 16756494, 18600557, 8343533 Closed in the default model.
MAR04016 | ADP + GTP => ATP + GDP | cytosol | 2.7.4.6 | NME1-NME2 or NME3 or NME4 or NME5 or NME7 or NME6 or NME1 or NME2 | 11768308 Closed in the default model.
MAR04018 | ADP + GTP => ATP + GDP | mitochondria | 2.7.4.6 | NME1-NME2 or NME3 or NME4 or NME5 or NME7 or NME6 or NME1 or NME2 | 11768308 Closed in the default model.
MAR04420 | ADP + dATP => ATP + dADP | mitochondria | 2.7.4.6 | NME1-NME2 or NME3 or NME4 or NME5 or NME7 or NME6 or NME1 or NME2 | 11768308 Closed in the default model.
MAR04572 | ADP + dGTP => ATP + dGDP | mitochondria | 2.7.4.6 | NME1-NME2 or NME3 or NME4 or NME5 or NME7 or NME6 or NME1 or NME2 | 11768308, 2546816, 2832402 Closed in the default model.